One subsystem of Lactobacillus sakei strain FAM18311 (Tjmoutinho/Lactobacillus), a genome-scale metabolic model of Latilactobacillus sakei: 9 reactions and 11 genes.
The model file names no subsystems; reactions are grouped by the subsystem or pathway that their identifiers have in BiGG, VMH, KEGG or MetaCyc, so a group may be only a fragment of its pathway.

reaction | equation | compartment | EC | gene rule | PMID
Malonyl-CoA:pyruvate carboxytransferase | Pyruvate + Malonyl-CoA <-> Acetyl-CoA + Oxaloacetate | cytosol | 2.1.3.1 | 1599__SBML_DOT8SBML_DOT__peg_._941 | -
(S)-2-Methyl-3-oxopropanoyl-CoA:pyruvate carboxyltransferase | Pyruvate + D-methylmalonyl-CoA <-> Oxaloacetate + Propionyl-CoA | cytosol | 2.1.3.1 | 1599__SBML_DOT8SBML_DOT__peg_._941 | -
propanoyl-CoA:formate C-propanoyltransferase | CoA + 2-Oxobutyrate <-> Formate + Propionyl-CoA | cytosol | 2.3.1.-, 2.3.1.54 | 1599__SBML_DOT8SBML_DOT__peg_._966 | -
propanoyl-CoA:phosphate propanoyltransferase | Phosphate + Propionyl-CoA <-> CoA + Propionyl phosphate | cytosol | 2.3.1.-, 2.3.1.222, 2.3.1.8 | 1599__SBML_DOT8SBML_DOT__peg_._1412 | -
ATP:propanoate phosphotransferase | ATP + Propionate <-> ADP + Propionyl phosphate | cytosol | 2.7.2.1, 2.7.2.15 | 1599__SBML_DOT8SBML_DOT__peg_._1364 or 1599__SBML_DOT8SBML_DOT__peg_._1748 or 1599__SBML_DOT8SBML_DOT__peg_._197 | -
glycerone-phosphate phosphate-lyase (methylglyoxal-forming) | Glycerone-phosphate -> Phosphate + 2-Oxopropanal | cytosol | 4.2.3.3 | 1599__SBML_DOT8SBML_DOT__peg_._1162 | -
(S)-Methylmalonyl-CoA hydrolase | H2O + D-methylmalonyl-CoA <-> CoA + H+ + Methylmalonate | cytosol | 3.1.2.17 | 1599__SBML_DOT8SBML_DOT__peg_._635 | -
Propane-1,3-diol:NAD+ 1-oxidoreductase | NADH + H+ + Propanal <-> NAD + Optal | cytosol | 1.1.1.1, 1.1.1.202 | 1599__SBML_DOT8SBML_DOT__peg_._115 | -
2-Hydroxybutyrate:NAD+ oxidoreductase | NAD + 2-Hydroxybutyrate <-> NADH + H+ + 2-Oxobutyrate | cytosol | 1.1.1.27 | 1599__SBML_DOT8SBML_DOT__peg_._1688 or 1599__SBML_DOT8SBML_DOT__peg_._446 | -

Genes: 1599__SBML_DOT8SBML_DOT__peg_._941, 1599__SBML_DOT8SBML_DOT__peg_._966, 1599__SBML_DOT8SBML_DOT__peg_._1162, 1599__SBML_DOT8SBML_DOT__peg_._1412, 1599__SBML_DOT8SBML_DOT__peg_._1364, 1599__SBML_DOT8SBML_DOT__peg_._1748, 1599__SBML_DOT8SBML_DOT__peg_._197, 1599__SBML_DOT8SBML_DOT__peg_._635, 1599__SBML_DOT8SBML_DOT__peg_._115, 1599__SBML_DOT8SBML_DOT__peg_._1688, 1599__SBML_DOT8SBML_DOT__peg_._446

Subsystem: Propanoate metabolism